Phenylalanine metabolism in Helicobacter cinaedi CCUG 18818 = ATCC BAA-847
Subsystem of 1206745.3 (emmamglass/PATHGENN), a genome-scale metabolic model of Helicobacter cinaedi CCUG 18818 = ATCC BAA-847. It holds 9 reactions and 9 genes.
The model file names no subsystems; reactions are grouped by the subsystem or pathway that their identifiers have in BiGG, VMH, KEGG or MetaCyc, so a group may be only a fragment of its pathway.
Identifiers like cff:CFF8240_1591 are KEGG genes, often of other species, which seem to stand in for this genome's matching genes.

reaction | equation | compartment | EC | gene rule | PMID
rxn33688_c: Caffeoyl-CoA O-methyltransferase | Caffeoyl-CoA + S-Adenosyl-L-methionine <-> S-Adenosyl-homocysteine + Feruloyl-CoA + H+ | cytosol | 2.1.1.104 | cff:CFF8240_1591 | -
rxn38254_c: Phenylalanine Transaminase | L-Glutamate + Phenylpyruvate <-> 2-Oxoglutarate + L-Phenylalanine | cytosol | 2.6.1.1, 2.6.1.5, 2.6.1.57 | hcb:HCBAA847_1115 or hcb:HCBAA847_0327 | -
rxn04604_c: 2-hydroxy-6-ketononotrienedioate hydrolase | 2-Hydroxy-6-ketononatrienedioate + H2O -> Oxopent-4-enoate + H+ + Fumarate | cytosol | 3.7.1.-, 3.7.1.14 | crx:CRECT_1183 | -
rxn01895_c: 2-Hydroxy-6-Oxonona-2,4-Diene-1,9-Dioate Succinylhydrolase | 2-Hydroxy-6-oxonona-2,4-diene-1,9-dioate + H2O -> Succinate + H+ + Oxopent-4-enoate | cytosol | 3.7.1.-, 3.7.1.14 | crx:CRECT_1183 | -
rxn01037_c: N-Benzoylglycine amidohydrolase | Hippurate + H2O <-> Glycine + Benzoate | cytosol | 3.5.1.32 | rpj:N234_10820 | -
rxn32389_c: 2-phenylacetamide amidohydrolase | 2-Phenylacetamide + H2O + H+ <-> NH3 + PACT | cytosol | 3.5.1.4 | lagg:B0E33_10030 | -
rxn30045_c: Phenylacetate-Coa Ligase | PACT + ATP + CoA -> Phenylacetyl-CoA + PPi + AMP + 2 H+ | cytosol | 6.2.1.30 | carg:RSJ17_18315 or dalk:DSCA_28400 | -
rxn04999_c: phenylacetyl-CoA:quinone oxidoreductase | 2 Chinone + H2O + Phenylacetyl-CoA <-> Phenylglyoxylyl-CoA + 2 Quinol | cytosol | 1.17.5.1 | azi:AzCIB_2846 | -
rxn05047_c: phenylglyoxylyl-CoA hydrolase | H2O + Phenylglyoxylyl-CoA -> Benzoylformate + CoA + H+ | cytosol | 3.1.2.25 | azi:AzCIB_2846 | -

Genes: cff:CFF8240_1591, carg:RSJ17_18315, dalk:DSCA_28400, hcb:HCBAA847_1115, hcb:HCBAA847_0327, azi:AzCIB_2846, crx:CRECT_1183, rpj:N234_10820, lagg:B0E33_10030